Pathway: Carbon metabolism - Brucella suis bv. 2 Bs143CITA
KEGG pathway bsui01200
Organism: Brucella suis bv. 2 Bs143CITA (Prokaryotes > Bacteria > Alphaproteobacteria > Brucella)
Derived from the reference map by orthology, which does not show that the pathway is active here.
Class: Pathway map

Carbon metabolism is the most basic aspect of life. This map presents an overall view of central carbon metabolism, where the number of carbons is shown for each compound denoted by a circle, excluding a cofactor (CoA, CoM, THF, or THMPT) that is replaced by an asterisk. The map contains carbon utilization pathways of glycolysis (map00010), pentose phosphate pathway (map00030), and citrate cycle (map00020), and six known carbon fixation pathways (map00710 and map00720) as well as some pathways of methane metabolism (map00680). The six carbon fixation pathways are: (1) reductive pentose phosphate cycle (Calvin cycle) in plants and cyanobacteria that perform oxygenic photosynthesis, (2) reductive citrate cycle in photosynthetic green sulfur bacteria and some chemolithoautotrophs, (3) 3-hydroxypropionate bi-cycle in photosynthetic green nonsulfur bacteria, two variants of 4-hydroxybutyrate pathways in Crenarchaeota called (4) hydroxypropionate-hydroxybutyrate cycle and (5) dicarboxylate-hydroxybutyrate cycle, and (6) reductive acetyl-CoA pathway in methanogenic bacteria.

## Pentose phosphate pathway (Pentose phosphate cycle) (module M00004, complete in this genome)
1) beta-D-Glucose 6-phosphate => D-Glucono-1,5-lactone 6-phosphate. beta-D-Glucose 6-phosphate + NADP+ <=> D-Glucono-1,5-lactone 6-phosphate + NADPH + H+ (R02736, EC 1.1.1.363, 1.1.1.49). Catalysed by glucose-6-phosphate 1-dehydrogenase: zwf (BSSP1_II0717). Alternatively: beta-D-Glucose 6-phosphate + NAD+ <=> D-Glucono-1,5-lactone 6-phosphate + NADH + H+ (R10907, EC 1.1.1.363). Catalysed by glucose-6-phosphate 1-dehydrogenase: zwf.
2) D-Glucono-1,5-lactone 6-phosphate => 6-Phospho-D-gluconate. D-Glucono-1,5-lactone 6-phosphate + H2O <=> 6-Phospho-D-gluconate (R02035, EC 3.1.1.31). Catalysed by 6-phosphogluconolactonase: pgl (BSSP1_II0718).
3) 6-Phospho-D-gluconate => D-Ribulose 5-phosphate. 6-Phospho-D-gluconate + NADP+ <=> D-Ribulose 5-phosphate + CO2 + NADPH + H+ (R01528, EC 1.1.1.44). Catalysed by 6-phosphogluconate dehydrogenase: gnd (BSSP1_II0076). Alternatively: 6-Phospho-D-gluconate + NAD+ <=> D-Ribulose 5-phosphate + CO2 + NADH + H+ (R10221, EC 1.1.1.343). Catalysed by 6-phosphogluconate dehydrogenase: gnd.
4) D-Ribulose 5-phosphate <=> D-Xylulose 5-phosphate (R01529, EC 5.1.3.1). Catalysed by ribulose-phosphate 3-epimerase: BSSP1_I0858.
5) From the product of step 3: D-Ribulose 5-phosphate <=> D-Ribose 5-phosphate. D-Ribose 5-phosphate <=> D-Ribulose 5-phosphate (R01056, EC 5.3.1.6). Catalysed by ribose 5-phosphate isomerase A: rpiA (BSSP1_I0693).
6) D-Ribose 5-phosphate + D-Xylulose 5-phosphate <=> Sedoheptulose 7-phosphate + D-Glyceraldehyde 3-phosphate. Sedoheptulose 7-phosphate + D-Glyceraldehyde 3-phosphate <=> D-Ribose 5-phosphate + D-Xylulose 5-phosphate (R01641, EC 2.2.1.1). Catalysed by transketolase: tkt (BSSP1_II1168).
7) Sedoheptulose 7-phosphate + D-Glyceraldehyde 3-phosphate <=> D-Erythrose 4-phosphate + D-Fructose 6-phosphate (R08575, EC 2.2.1.2). Catalysed by transaldolase: talC (BSSP1_II1243).
8) D-Erythrose 4-phosphate + D-Xylulose 5-phosphate <=> D-Fructose 6-phosphate + D-Glyceraldehyde 3-phosphate. D-Fructose 6-phosphate + D-Glyceraldehyde 3-phosphate <=> D-Erythrose 4-phosphate + D-Xylulose 5-phosphate (R01067, EC 2.2.1.1). Catalysed by transketolase: tkt.
9) D-Fructose 6-phosphate <=> alpha-D-Glucose 6-phosphate. alpha-D-Glucose 6-phosphate <=> D-Fructose 6-phosphate (R13199, EC 5.3.1.9). Catalysed by glucose-6-phosphate isomerase: BSSP1_I0302.
10) alpha-D-Glucose 6-phosphate <=> beta-D-Glucose 6-phosphate (R02739, EC 5.3.1.9). Catalysed by glucose-6-phosphate isomerase: BSSP1_I0302.

## Citrate cycle (TCA cycle, Krebs cycle) (module M00009, complete in this genome)
1) Acetyl-CoA + Oxaloacetate <=> Citrate. Citrate + CoA <=> Acetyl-CoA + H2O + Oxaloacetate (R00351, EC 2.3.3.1). Catalysed by citrate synthase: gltA (BSSP1_I0551).
2) Citrate => Isocitrate. Citrate <=> cis-Aconitate + H2O (R01325, EC 4.2.1.3). Catalysed by aconitate hydratase: BSSP1_I0087. Then: Isocitrate <=> cis-Aconitate + H2O (R01900, EC 4.2.1.3). Catalysed by aconitate hydratase: BSSP1_I0087. Alternatively: Citrate <=> Isocitrate (R01324, EC 4.2.1.3). Catalysed by aconitate hydratase: BSSP1_I0087.
3) Isocitrate => 2-Oxoglutarate. Isocitrate + NADP+ <=> Oxalosuccinate + NADPH + H+ (R01899, EC 1.1.1.42). Catalysed by isocitrate dehydrogenase: BSSP1_I0502. Then: Oxalosuccinate <=> 2-Oxoglutarate + CO2 (R00268, EC 1.1.1.42). Catalysed by isocitrate dehydrogenase: BSSP1_I0502. Alternatively: Isocitrate + NADP+ <=> 2-Oxoglutarate + CO2 + NADPH + H+ (R00267, EC 1.1.1.42). Catalysed by isocitrate dehydrogenase: BSSP1_I0502.
4) 2-Oxoglutarate + Enzyme N6-(lipoyl)lysine => [Dihydrolipoyllysine-residue succinyltransferase] S-succinyldihydrolipoyllysine. 2-Oxoglutarate + Thiamin diphosphate <=> 3-Carboxy-1-hydroxypropyl-ThPP + CO2 (R00621, EC 1.2.4.2). Catalysed by 2-oxoglutarate dehydrogenase E1 component: sucA (BSSP1_I1725). Then: 3-Carboxy-1-hydroxypropyl-ThPP + Enzyme N6-(lipoyl)lysine <=> [Dihydrolipoyllysine-residue succinyltransferase] S-succinyldihydrolipoyllysine + Thiamin diphosphate (R03316, EC 1.2.4.2). Catalysed by 2-oxoglutarate dehydrogenase E1 component: sucA. Alternatively: 2-Oxoglutarate + Enzyme N6-(lipoyl)lysine <=> [Dihydrolipoyllysine-residue succinyltransferase] S-succinyldihydrolipoyllysine + CO2 (R01700, EC 1.2.4.2). Catalysed by 2-oxoglutarate dehydrogenase E1 component: sucA.
5) [Dihydrolipoyllysine-residue succinyltransferase] S-succinyldihydrolipoyllysine => Succinyl-CoA + Enzyme N6-(dihydrolipoyl)lysine. Succinyl-CoA + Enzyme N6-(dihydrolipoyl)lysine <=> CoA + [Dihydrolipoyllysine-residue succinyltransferase] S-succinyldihydrolipoyllysine (R02570, EC 2.3.1.61). Catalysed by 2-oxoglutarate dehydrogenase E2 component (dihydrolipoamide succinyltransferase): sucB (BSSP1_I1724).
6) Enzyme N6-(dihydrolipoyl)lysine => Enzyme N6-(lipoyl)lysine. Enzyme N6-(dihydrolipoyl)lysine + NAD+ <=> Enzyme N6-(lipoyl)lysine + NADH + H+ (R07618, EC 1.8.1.4). Catalysed by dihydrolipoyl dehydrogenase: lpdA-1 (BSSP1_I0572), lpdA (BSSP1_I1720), BSSP1_II0481.
7) Succinyl-CoA <=> Succinate. ATP + Succinate + CoA <=> ADP + Orthophosphate + Succinyl-CoA (R00405, EC 6.2.1.5). Catalysed by succinyl-CoA synthetase alpha subunit: BSSP1_I1727; succinyl-CoA synthetase beta subunit: BSSP1_I1728. Alternatively: Succinyl-CoA + Acetate <=> Acetyl-CoA + Succinate (R10343, EC 2.8.3.18). Catalysed by succinyl-CoA:acetate CoA-transferase: BSSP1_I0643.
8) Succinate <=> Fumarate. Quinone + Succinate <=> Hydroquinone + Fumarate (R02164, EC 1.3.5.1). Catalysed by succinate dehydrogenase flavoprotein subunit: sdhA (BSSP1_I1703); succinate dehydrogenase iron-sulfur subunit: BSSP1_I1702; succinate dehydrogenase cytochrome b subunit: BSSP1_I1705; succinate dehydrogenase membrane anchor subunit: sdhD (BSSP1_I1704).
9) Fumarate <=> (S)-Malate. (S)-Malate <=> Fumarate + H2O (R01082, EC 4.2.1.2). Catalysed by fumarate hydratase, class I: BSSP1_I0742; fumarate hydratase, class II: BSSP1_II0154.
10) (S)-Malate <=> Oxaloacetate. (S)-Malate + NAD+ <=> Oxaloacetate + NADH + H+ (R00342, EC 1.1.1.37). Catalysed by malate dehydrogenase: mdh (BSSP1_I1729).

## Glycolysis, core module involving three-carbon compounds (module M00002, complete in this genome)
1) Glycerone phosphate <=> D-Glyceraldehyde 3-phosphate. D-Glyceraldehyde 3-phosphate <=> Glycerone phosphate (R01015, EC 5.3.1.1). Catalysed by triosephosphate isomerase (TIM): tpiA (BSSP1_I0561).
2) D-Glyceraldehyde 3-phosphate <=> 3-Phospho-D-glyceroyl phosphate. D-Glyceraldehyde 3-phosphate + Orthophosphate + NAD+ <=> 3-Phospho-D-glyceroyl phosphate + NADH + H+ (R01061, EC 1.2.1.12). Catalysed by glyceraldehyde 3-phosphate dehydrogenase (phosphorylating): gap (BSSP1_II1169).
3) 3-Phospho-D-glyceroyl phosphate <=> 3-Phospho-D-glycerate. ATP + 3-Phospho-D-glycerate <=> ADP + 3-Phospho-D-glyceroyl phosphate (R01512, EC 2.7.2.3). Catalysed by phosphoglycerate kinase: BSSP1_II1170.
4) 3-Phospho-D-glycerate <=> 2-Phospho-D-glycerate. 2-Phospho-D-glycerate <=> 3-Phospho-D-glycerate (R01518, EC 5.4.2.11). Catalysed by 2,3-bisphosphoglycerate-dependent phosphoglycerate mutase: BSSP1_II1006.
5) 2-Phospho-D-glycerate <=> Phosphoenolpyruvate. 2-Phospho-D-glycerate <=> Phosphoenolpyruvate + H2O (R00658, EC 4.2.1.11). Catalysed by enolase 1/2/3: BSSP1_I0566.
6) Phosphoenolpyruvate => Pyruvate. ATP + Pyruvate <=> ADP + Phosphoenolpyruvate (R00200, EC 2.7.1.40). Catalysed by pyruvate kinase: pyk (BSSP1_II1191).

## Glyoxylate cycle (module M00012, complete in this genome)
1) Acetyl-CoA + Oxaloacetate <=> Citrate. Reaction R00351 (gltA), as in step 1 of module M00009.
2) Citrate => cis-Aconitate. Reaction R01325 (BSSP1_I0087), as in step 2 of module M00009.
3) cis-Aconitate => Isocitrate. Reaction R01900 (BSSP1_I0087), as in step 2 of module M00009.
4) Isocitrate => Glyoxylate. Isocitrate <=> Succinate + Glyoxylate (R00479, EC 4.1.3.1). Catalysed by isocitrate/methylisocitrate lyase: aceA (BSSP1_I1631).
5) Acetyl-CoA + Glyoxylate <=> (S)-Malate. (S)-Malate + CoA <=> Acetyl-CoA + H2O + Glyoxylate (R00472, EC 2.3.3.9). Catalysed by malate synthase: BSSP1_II1090.
6) (S)-Malate <=> Oxaloacetate. Reaction R00342 (mdh), as in step 10 of module M00009.

## Entner-Doudoroff pathway, glucose-6P => glyceraldehyde-3P + pyruvate (module M00008, complete in this genome)
1) beta-D-Glucose 6-phosphate => D-Glucono-1,5-lactone 6-phosphate. Reaction R02736 (zwf), as in step 1 of module M00004.
2) D-Glucono-1,5-lactone 6-phosphate => 6-Phospho-D-gluconate. Reaction R02035 (pgl), as in step 2 of module M00004.
3) 6-Phospho-D-gluconate => 2-Dehydro-3-deoxy-6-phospho-D-gluconate. 6-Phospho-D-gluconate <=> 2-Dehydro-3-deoxy-6-phospho-D-gluconate + H2O (R02036, EC 4.2.1.12). Catalysed by phosphogluconate dehydratase: edd (BSSP1_II0719).
4) 2-Dehydro-3-deoxy-6-phospho-D-gluconate <=> D-Glyceraldehyde 3-phosphate + Pyruvate (R05605, EC 4.1.2.14). Catalysed by 2-dehydro-3-deoxyphosphogluconate aldolase / (4S)-4-hydroxy-2-oxoglutarate aldolase: BSSP1_II0052.

## Glycine cleavage system (module M00621, complete in this genome)
1) Glycine + Lipoylprotein <=> [Protein]-S8-aminomethyldihydrolipoyllysine + CO2 (R03425, EC 1.4.4.2). Catalysed by glycine cleavage system P protein (glycine dehydrogenase): gcvP (BSSP1_II0666).
2) [Protein]-S8-aminomethyldihydrolipoyllysine + Tetrahydrofolate <=> Dihydrolipoylprotein + 5,10-Methylenetetrahydrofolate + Ammonia (R04125, EC 2.1.2.10). Catalysed by glycine cleavage system T protein (aminomethyltransferase): gcvT (BSSP1_II0668).
3) Dihydrolipoylprotein => Lipoylprotein. Dihydrolipoylprotein + NAD+ <=> Lipoylprotein + NADH + H+ (R03815, EC 1.8.1.4). Catalysed by dihydrolipoyl dehydrogenase: lpdA-1, lpdA, BSSP1_II0481.
4) From the substrate of step 2: Glycine + Tetrahydrofolate => Ammonia + 5,10-Methylenetetrahydrofolate. Glycine + Tetrahydrofolate + NAD+ <=> 5,10-Methylenetetrahydrofolate + Ammonia + CO2 + NADH + H+ (R01221, EC 1.4.1.27). Catalysed by glycine cleavage system P protein (glycine dehydrogenase): gcvP; dihydrolipoyl dehydrogenase: lpdA-1, lpdA, BSSP1_II0481; glycine cleavage system T protein (aminomethyltransferase): gcvT; glycine cleavage system H protein: BSSP1_II0667.

## Serine biosynthesis, glycerate-3P => serine (module M00020, complete in this genome)
1) 3-Phospho-D-glycerate => 3-Phosphonooxypyruvate. 3-Phospho-D-glycerate + NAD+ <=> 3-Phosphonooxypyruvate + NADH + H+ (R01513, EC 1.1.1.95). Catalysed by D-3-phosphoglycerate dehydrogenase / 2-oxoglutarate reductase: BSSP1_II0412, serA (BSSP1_II1125).
2) 3-Phosphonooxypyruvate => O-Phospho-L-serine. O-Phospho-L-serine + 2-Oxoglutarate <=> 3-Phosphonooxypyruvate + L-Glutamate (R04173, EC 2.6.1.52). Catalysed by phosphoserine aminotransferase: BSSP1_II1127.
3) O-Phospho-L-serine => L-Serine. O-Phospho-L-serine + H2O <=> L-Serine + Orthophosphate (R00582, EC 3.1.3.3). Catalysed by phosphoserine phosphatase: serB (BSSP1_I1409).

## Propanoyl-CoA metabolism, propanoyl-CoA => succinyl-CoA (module M00741, complete in this genome)
1) Propanoyl-CoA => (S)-Methylmalonyl-CoA. ATP + Propanoyl-CoA + HCO3- <=> ADP + Orthophosphate + (S)-Methylmalonyl-CoA (R01859, EC 6.4.1.3). Catalysed by propionyl-CoA carboxylase alpha subunit: BSSP1_I0511; propionyl-CoA carboxylase beta subunit: BSSP1_I0512.
2) (S)-Methylmalonyl-CoA => (R)-Methylmalonyl-CoA. (R)-Methylmalonyl-CoA <=> (S)-Methylmalonyl-CoA (R02765, EC 5.1.99.1). Catalysed by methylmalonyl-CoA/ethylmalonyl-CoA epimerase: Methylmalonyl-CoA epimerase  (BSSP1_I0886).
3) (R)-Methylmalonyl-CoA <=> Succinyl-CoA (R00833, EC 5.4.99.2). Catalysed by methylmalonyl-CoA mutase: BSSP1_I0510.

## Cysteine biosynthesis, serine => cysteine (module M00021, complete in this genome)
1) L-Serine => O-Acetyl-L-serine. L-Serine + Acetyl-CoA <=> O-Acetyl-L-serine + CoA (R00586, EC 2.3.1.30). Catalysed by serine O-acetyltransferase: BSSP1_I0435.
2) O-Acetyl-L-serine + Hydrogen sulfide => L-Cysteine. O-Acetyl-L-serine + Hydrogen sulfide <=> L-Cysteine + Acetate (R00897, EC 2.5.1.47). Catalysed by cysteine synthase: BSSP1_I0648, BSSP1_I1768.

## Phosphate acetyltransferase-acetate kinase pathway, acetyl-CoA => acetate (module M00579, complete in this genome)
1) Acetyl-CoA <=> Acetyl phosphate. Acetyl-CoA + Orthophosphate <=> CoA + Acetyl phosphate (R00230, EC 2.3.1.8). Catalysed by phosphate acetyltransferase: BSSP1_I0142.
2) Acetyl phosphate <=> Acetate. ATP + Acetate <=> ADP + Acetyl phosphate (R00315, EC 2.7.2.1). Catalysed by acetate kinase: BSSP1_II0340.

## CAM (Crassulacean acid metabolism), light (module M00169, complete in this genome)
1) (S)-Malate <=> Pyruvate + CO2. (S)-Malate + NADP+ <=> Pyruvate + CO2 + NADPH + H+ (R00216, EC 1.1.1.40). Catalysed by malate dehydrogenase (oxaloacetate-decarboxylating)(NADP+): BSSP1_I0143, BSSP1_I0686.
2) Pyruvate => Phosphoenolpyruvate. ATP + Pyruvate + Orthophosphate <=> AMP + Phosphoenolpyruvate + Diphosphate (R00206, EC 2.7.9.1). Catalysed by pyruvate, orthophosphate dikinase: ppdK (BSSP1_I1206).

## Reductive pentose phosphate cycle (Calvin cycle) (module M00165, partly present)
1) CO2 + D-Ribulose 1,5-bisphosphate => 3-Phospho-D-glycerate. Reaction R00024. No gene is listed for this step.
2) 3-Phospho-D-glycerate <=> 3-Phospho-D-glyceroyl phosphate. Reaction R01512 (BSSP1_II1170), as in step 3 of module M00002.
3) 3-Phospho-D-glyceroyl phosphate <=> D-Glyceraldehyde 3-phosphate. Reaction R01061 (gap), as in step 2 of module M00002.
4) D-Glyceraldehyde 3-phosphate <=> Glycerone phosphate. Reaction R01015 (tpiA), as in step 1 of module M00002.
5) D-Glyceraldehyde 3-phosphate + Glycerone phosphate <=> D-Fructose 1,6-bisphosphate. D-Fructose 1,6-bisphosphate <=> Glycerone phosphate + D-Glyceraldehyde 3-phosphate (R01068, EC 4.1.2.13). Catalysed by fructose-bisphosphate aldolase, class II: fba (BSSP1_II0816).
6) D-Fructose 1,6-bisphosphate => D-Fructose 6-phosphate. D-Fructose 1,6-bisphosphate + H2O <=> D-Fructose 6-phosphate + Orthophosphate (R00762, EC 3.1.3.11). Catalysed by fructose-1,6-bisphosphatase I: BSSP1_II0817; fructose-1,6-bisphosphatase II / sedoheptulose-1,7-bisphosphatase: glpX (BSSP1_I0423).
7) D-Fructose 6-phosphate + D-Glyceraldehyde 3-phosphate <=> D-Erythrose 4-phosphate + D-Xylulose 5-phosphate. Reaction R01067 (tkt), as in step 8 of module M00004.
8) D-Erythrose 4-phosphate + Glycerone phosphate => Sedoheptulose 1,7-bisphosphate. Sedoheptulose 1,7-bisphosphate <=> Glycerone phosphate + D-Erythrose 4-phosphate (R01829, EC 4.1.2.13). Catalysed by fructose-bisphosphate aldolase, class II: fba.
9) From the product of step 7: D-Erythrose 4-phosphate + D-Fructose 6-phosphate <=> Sedoheptulose 7-phosphate + D-Glyceraldehyde 3-phosphate. Reaction R08575 (talC), as in step 7 of module M00004.
10) From the product of step 8: Sedoheptulose 1,7-bisphosphate => Sedoheptulose 7-phosphate. Sedoheptulose 1,7-bisphosphate + H2O <=> Sedoheptulose 7-phosphate + Orthophosphate (R01845, EC 3.1.3.11, 3.1.3.37). Catalysed by fructose-1,6-bisphosphatase II / sedoheptulose-1,7-bisphosphatase: glpX.
11) Sedoheptulose 7-phosphate + D-Glyceraldehyde 3-phosphate <=> D-Ribose 5-phosphate + D-Xylulose 5-phosphate. Reaction R01641 (tkt), as in step 6 of module M00004.
12) D-Ribose 5-phosphate <=> D-Ribulose 5-phosphate. Reaction R01056 (rpiA), as in step 5 of module M00004.
13) From the product of step 11: D-Xylulose 5-phosphate <=> D-Ribulose 5-phosphate. Reaction R01529 (BSSP1_I0858), as in step 4 of module M00004.
14) D-Ribulose 5-phosphate => D-Ribulose 1,5-bisphosphate. Reaction R01523. No gene is listed for this step.

## Further reactions
  Acetyl-CoA => Malonyl-CoA. ATP + Acetyl-CoA + HCO3- <=> ADP + Orthophosphate + Malonyl-CoA (R00742, EC 6.4.1.2). Catalysed by acetyl-CoA carboxylase, biotin carboxylase subunit: accC (BSSP1_I0798); acetyl-CoA carboxylase carboxyl transferase subunit alpha: BSSP1_I1831; acetyl-CoA carboxylase carboxyl transferase subunit beta: BSSP1_I1905; acetyl-CoA carboxylase biotin carboxyl carrier protein: BSSP1_I0796.
  3-Hydroxypropionyl-CoA => Propenoyl-CoA. 3-Hydroxypropionyl-CoA <=> Propenoyl-CoA + H2O (R03045, EC 4.2.1.17). Catalysed by 3-hydroxyacyl-CoA dehydrogenase / enoyl-CoA hydratase / 3-hydroxybutyryl-CoA epimerase: BSSP1_II0734.
  3-Methylfumaryl-CoA => (3S)-Citramalyl-CoA. 3-Methylfumaryl-CoA + H2O <=> (3S)-Citramalyl-CoA (R09282, EC 4.2.1.153). Catalysed by 3-methylfumaryl-CoA hydratase: BSSP1_II0127.
  Crotonoyl-CoA <=> (S)-3-Hydroxybutanoyl-CoA. (S)-3-Hydroxybutanoyl-CoA <=> Crotonoyl-CoA + H2O (R03026, EC 4.2.1.150, 4.2.1.17). Catalysed by short-chain-enoyl-CoA hydratase: BSSP1_I1846; 3-hydroxyacyl-CoA dehydrogenase / enoyl-CoA hydratase / 3-hydroxybutyryl-CoA epimerase: BSSP1_II0734.
  (S)-3-Hydroxybutanoyl-CoA <=> Acetoacetyl-CoA. (S)-3-Hydroxybutanoyl-CoA + NAD+ <=> Acetoacetyl-CoA + NADH + H+ (R01975, EC 1.1.1.35). Catalysed by 3-hydroxyacyl-CoA dehydrogenase / enoyl-CoA hydratase / 3-hydroxybutyryl-CoA epimerase: BSSP1_II0734.
  Acetoacetyl-CoA <=> Acetyl-CoA. 2 Acetyl-CoA <=> CoA + Acetoacetyl-CoA (R00238, EC 2.3.1.9). Catalysed by acetyl-CoA C-acetyltransferase: phbA-2 (BSSP1_II0407), BSSP1_II0735, phbA-1 (BSSP1_II1212).
  (2S)-Ethylmalonyl-CoA <=> (2R)-Ethylmalonyl-CoA (R09979, EC 5.1.99.1). Catalysed by methylmalonyl-CoA/ethylmalonyl-CoA epimerase: Methylmalonyl-CoA epimerase .
  Pyruvate => Oxaloacetate. ATP + Pyruvate + HCO3- <=> ADP + Orthophosphate + Oxaloacetate (R00344, EC 6.4.1.1). Catalysed by pyruvate carboxylase: BSSP1_II1221.
  alpha-D-Glucose => alpha-D-Glucose 6-phosphate. ATP + alpha-D-Glucose <=> ADP + alpha-D-Glucose 6-phosphate (R01786, EC 2.7.1.2). Catalysed by glucokinase: glk (BSSP1_II1003).
  Hydrogen peroxide => Oxygen. 2 Hydrogen peroxide <=> Oxygen + 2 H2O (R00009, EC 1.11.1.6). Catalysed by catalase: BSSP1_II0313.
  Glycine => L-Serine. 5,10-Methylenetetrahydrofolate + Glycine + H2O <=> Tetrahydrofolate + L-Serine (R00945, EC 2.1.2.1). Catalysed by glycine hydroxymethyltransferase: glyA (BSSP1_I0942).
  D-Glycerate => 2-Phospho-D-glycerate. D-Glycerate + ATP <=> 2-Phospho-D-glycerate + ADP (R08572, EC 2.7.1.165). Catalysed by glycerate 2-kinase: ttuD (BSSP1_I1342).
  Acetate => Acetyl-CoA. ATP + Acetate + CoA <=> AMP + Diphosphate + Acetyl-CoA (R00235, EC 6.2.1.1). Catalysed by acetyl-CoA synthetase: BSSP1_II0409, acsA (BSSP1_II1249).
  10-Formyltetrahydrofolate => 5,10-Methenyltetrahydrofolate. 5,10-Methenyltetrahydrofolate + H2O <=> 10-Formyltetrahydrofolate + H+ (R01655, EC 3.5.4.9). Catalysed by methylenetetrahydrofolate dehydrogenase (NADP+) / methenyltetrahydrofolate cyclohydrolase: BSSP1_II0721.
  5,10-Methenyltetrahydrofolate => 5,10-Methylenetetrahydrofolate. 5,10-Methylenetetrahydrofolate + NADP+ <=> 5,10-Methenyltetrahydrofolate + NADPH (R01220, EC 1.5.1.5). Catalysed by methylenetetrahydrofolate dehydrogenase (NADP+) / methenyltetrahydrofolate cyclohydrolase: BSSP1_II0721.
  5,10-Methylenetetrahydrofolate => 5-Methyltetrahydrofolate. 5-Methyltetrahydrofolate + NAD+ <=> 5,10-Methylenetetrahydrofolate + NADH + H+ (R07168, EC 1.5.1.54). Catalysed by methylenetetrahydrofolate reductase (NADH): metF (BSSP1_I1469).
  Propanoyl-CoA => Propenoyl-CoA. Electron-transferring flavoprotein + Propanoyl-CoA <=> Reduced electron-transferring flavoprotein + Propenoyl-CoA (R04432, EC 1.3.8.1). Catalysed by butyryl-CoA dehydrogenase: BSSP1_II0406.
  3-Oxopropanoate => Acetyl-CoA. 3-Oxopropanoate + CoA + NAD+ <=> Acetyl-CoA + CO2 + NADH + H+ (R00705, EC 1.2.1.18, 1.2.1.27). Catalysed by malonate-semialdehyde dehydrogenase (acetylating) / methylmalonate-semialdehyde dehydrogenase: BSSP1_II1271.
  3-Oxopropanoate => Acetyl-CoA. 3-Oxopropanoate + CoA + NADP+ <=> Acetyl-CoA + CO2 + NADPH + H+ (R00706, EC 1.2.1.18). Catalysed by malonate-semialdehyde dehydrogenase (acetylating) / methylmalonate-semialdehyde dehydrogenase: BSSP1_II1271.
  2-Dehydro-3-deoxy-D-gluconate => 2-Dehydro-3-deoxy-6-phospho-D-gluconate. ATP + 2-Dehydro-3-deoxy-D-gluconate <=> ADP + 2-Dehydro-3-deoxy-6-phospho-D-gluconate (R01541, EC 2.7.1.45). Catalysed by 2-dehydro-3-deoxygluconokinase: kdgK (BSSP1_I0849).
  Oxaloacetate => Phosphoenolpyruvate. ATP + Oxaloacetate <=> ADP + Phosphoenolpyruvate + CO2 (R00341, EC 4.1.1.49). Catalysed by phosphoenolpyruvate carboxykinase (ATP): BSSP1_I1888.
  D-Ribose 5-phosphate <=> 5-Phospho-alpha-D-ribose 1-diphosphate. ATP + D-Ribose 5-phosphate <=> AMP + 5-Phospho-alpha-D-ribose 1-diphosphate (R01049, EC 2.7.6.1). Catalysed by ribose-phosphate pyrophosphokinase: BSSP1_I1551.
  (Z)-But-2-ene-1,2,3-tricarboxylate <=> (2S,3R)-3-Hydroxybutane-1,2,3-tricarboxylate. (2S,3R)-3-Hydroxybutane-1,2,3-tricarboxylate <=> (Z)-But-2-ene-1,2,3-tricarboxylate + H2O (R04425, EC 4.2.1.99). Catalysed by aconitate hydratase A / 2-methylisocitrate dehydratase: BSSP1_I0087.
  Pyruvate => Acetyl-CoA. Pyruvate + CoA + NAD+ <=> Acetyl-CoA + CO2 + NADH + H+ (R00209, EC 1.2.1.104). Catalysed by pyruvate dehydrogenase E1 component subunit alpha: BSSP1_I0569; pyruvate dehydrogenase E1 component subunit beta: BSSP1_I0570; dihydrolipoyl dehydrogenase: lpdA-1, lpdA, BSSP1_II0481; pyruvate dehydrogenase E2 component (dihydrolipoyllysine-residue acetyltransferase): aceF (BSSP1_I0571), BSSP1_II0002.
  Butanoyl-CoA => Crotonoyl-CoA. Butanoyl-CoA + FAD <=> FADH2 + Crotonoyl-CoA (R01175, EC 1.3.8.1). Catalysed by butyryl-CoA dehydrogenase: BSSP1_II0406.
  (S)-3-Hydroxybutanoyl-CoA <=> Acetoacetyl-CoA. (S)-3-Hydroxybutanoyl-CoA + NADP+ <=> Acetoacetyl-CoA + NADPH + H+ (R01976, EC 1.1.1.157). Catalysed by 3-hydroxybutyryl-CoA dehydrogenase: hbd (BSSP1_I1770), BSSP1_II0184, BSSP1_II1042.
  2-Oxoglutarate => Succinyl-CoA. 2-Oxoglutarate + CoA + NAD+ <=> Succinyl-CoA + CO2 + NADH + H+ (R08549, EC 1.2.1.105). Catalysed by 2-oxoglutarate dehydrogenase E1 component: sucA; dihydrolipoyl dehydrogenase: lpdA-1, lpdA, BSSP1_II0481; 2-oxoglutarate dehydrogenase E2 component (dihydrolipoamide succinyltransferase): sucB.
  alpha-D-Glucose 6-phosphate <=> beta-D-Fructose 6-phosphate (R02740, EC 5.3.1.9). Catalysed by glucose-6-phosphate isomerase: BSSP1_I0302.
  L-Serine => Ammonia + Pyruvate. L-Serine <=> Pyruvate + Ammonia (R00220, EC 4.3.1.17, 4.3.1.19). Catalysed by L-serine dehydratase: BSSP1_I0524; threonine dehydratase: BSSP1_I0650.
  Formaldehyde => Formate. S-Formylglutathione + H2O <=> Formate + Glutathione (R00527, EC 3.1.2.12). Catalysed by S-formylglutathione hydrolase: BSSP1_I0124.
  Formaldehyde => Formate. S-(Hydroxymethyl)glutathione + NAD+ <=> S-Formylglutathione + NADH + H+ (R06983, EC 1.1.1.284). Catalysed by S-(hydroxymethyl)glutathione dehydrogenase / alcohol dehydrogenase: BSSP1_I0128.

## Modules complete in this genome
  Serine biosynthesis, glycerate-3P => serine (M00020)
  Cysteine biosynthesis, serine => cysteine (M00021)
  Citrate cycle, first carbon oxidation, oxaloacetate => 2-oxoglutarate (M00010)
  Citrate cycle, second carbon oxidation, 2-oxoglutarate => oxaloacetate (M00011)
  Glyoxylate cycle (M00012)
  Glycolysis, core module involving three-carbon compounds (M00002)
  Pentose phosphate pathway (Pentose phosphate cycle) (M00004)
  PRPP biosynthesis, ribose-5P => PRPP (M00005)
  Pentose phosphate pathway, oxidative phase, glucose-6P => ribulose-5P (M00006)
  Pentose phosphate pathway, non-oxidative phase, fructose-6P => ribose-5P (M00007)
  Entner-Doudoroff pathway, glucose-6P => glyceraldehyde-3P + pyruvate (M00008)
  Citrate cycle (TCA cycle, Krebs cycle) (M00009)
  Propanoyl-CoA metabolism, propanoyl-CoA => succinyl-CoA (M00741)
  Glycine cleavage system (M00621)
  Phosphate acetyltransferase-acetate kinase pathway, acetyl-CoA => acetate (M00579)
  Pyruvate oxidation, pyruvate => acetyl-CoA (M00307)
  CAM (Crassulacean acid metabolism), light (M00169)
